LrGG_Model (egreen18/LrGG_GEM): Energy Metabolism
Organism: an organism or community that the file does not name
4 reactions and 1 gene.
The model file names no subsystems; reactions are grouped by the subsystem or pathway that their identifiers have in BiGG, VMH, KEGG or MetaCyc, so a group may be only a fragment of its pathway.

reaction | equation | compartment | EC | gene rule | PMID
Quinon:iron(III) oxidoreductase | 2 Fe3+ [extracellular space] + Ubiquinol [cytosol] -> 2 H+ [extracellular space] + Ubiquinone [cytosol] + 2 Fe2+ [extracellular space] | several | - | - | -
Ferredoxin NADPH linked hydrogenase | Nicotinamide adenine dinucleotide phosphate + 2 H2 + Ferredoxin (oxidized form 4:2) <-> 3 H+ + Nicotinamide adenine dinucleotide phosphate - reduced + Ferredoxin (reduced form 4:2) | cytosol | - | - | -
Rubredoxin oxidoreductase | Nicotinamide adenine dinucleotide - reduced + 2 Rubredoxin oxidized -> H+ + Nicotinamide adenine dinucleotide + 2 Rubredoxin reduced | cytosol | - | lcl_NC_013198_1_prot_WP_005687428_1_178 | -
Rubredoxin oxygen reductase | O2 + 4 H+ + 4 Rubredoxin reduced -> 2 H2O + 4 Rubredoxin oxidized | cytosol | - | - | -